One subsystem of 1401064.3 (emmamglass/ProbioticsAndWomensHealth), a genome-scale metabolic model of Corynebacterium tuscaniense DNF00037: 13 reactions and 16 genes.
The model file names no subsystems; reactions are grouped by the subsystem or pathway that their identifiers have in BiGG, VMH, KEGG or MetaCyc, so a group may be only a fragment of its pathway.
The model names genes by KEGG entries, such as cdo:CDOO_07000. These are probably homologs, not this organism's own genes.

1. Rxnbwi-19.X, EC 2.7.1.23
   ATP + NAD <-> NADP + ADP + H+  (cytosol)
   Genes: cdo:CDOO_07000 or afs:AFR_33235

2. Quinolinate Synthase, EC 2.5.1.72
   Iminoaspartate + Glycerone-phosphate -> Quinolinate + 2 H2O + Phosphate + H+  (cytosol)
   Genes: cuv:CUREI_05280

3. NAD diphosphatase, EC 3.6.1.22, 3.6.1.9
   H2O + NAD -> AMP + 2 H+ + Nicotinamide ribonucleotide  (cytosol)
   Genes: mpa:MAP_3299c

4. Atp:Nicotinamide-Nucleotide Adenylyltransferase, Nucleus, EC 2.7.7.1, 2.7.7.18
   Nicotinamide ribonucleotide + ATP <-> NAD + PPi  (cytosol)
   Genes: csan:E3227_06620 or mul:MUL_3692

5. Nicotinamide ribonucleotide phosphohydrolase, EC 3.1.3.5
   H2O + Nicotinamide ribonucleotide <-> Phosphate + N-Ribosylnicotinamide  (cytosol)
   Genes: bana:BARAN1_0251 or csan:E3227_10920 or bln:Blon_2163

6. N-ribosylnicotinamide ribohydrolase, EC 3.2.2.-, 3.2.2.1
   N-Ribosylnicotinamide + H2O -> Nicotinamide + beta-D-Ribofuranose + H+  (cytosol)
   Genes: cuv:CUREI_04815 or cgv:CGLAU_07685

7. Nicotinamidase, EC 3.5.1.19, 3.5.1.4
   H2O + Nicotinamide <-> NH3 + Niacin  (cytosol)
   Genes: cstr:CBE89_03525

8. Nicotinate Phosphoribosyltransferase, EC 2.4.2.11
   Nicotinate ribonucleotide + PPi <-> Niacin + PRPP  (cytosol)
   Genes: aaxa:NCTC10138_01451 or chn:A605_11600

9. Nicotinamide-D-ribonucleotide amidohydrolase, EC 3.5.1.42
   H2O + Nicotinamide ribonucleotide <-> NH3 + Nicotinate ribonucleotide  (cytosol)
   Genes: chn:A605_08510

10. Atp:Nicotinamide-Nucleotide Adenylyltransferase, Nucleus, EC 2.7.7.1, 2.7.7.18
   ATP + Nicotinate ribonucleotide -> Deamido-NAD + PPi  (cytosol)
   Genes: csan:E3227_06620 or mul:MUL_3692

11. Deamino-NAD+ nucleotidohydrolase, EC 3.6.1.22, 3.6.1.9
   H2O + Deamido-NAD <-> AMP + 2 H+ + Nicotinate ribonucleotide  (cytosol)
   Genes: mpa:MAP_3299c

12. Nicotinate D-ribonucleotide phosphohydrolase, EC 3.1.3.5
   H2O + Nicotinate ribonucleotide -> Nicotinate D-ribonucleoside + Phosphate  (cytosol)
   Genes: bana:BARAN1_0251 or csan:E3227_10920 or bln:Blon_2163

13. Nad(+) Synthetase, EC 6.3.1.5, 6.3.5.1
   ATP + NH3 + Deamido-NAD -> NAD + PPi + AMP + 2 H+  (cytosol)
   Genes: cuv:CUREI_09240

Subsystem: Nicotinate and nicotinamide metabolism